Betalain biosynthesis in Cyanothece sp. (strain PCC 8801)
Subsystem of Path2Models BMID000000141650, a genome-scale metabolic model of Cyanothece sp. (strain PCC 8801). It holds 4 reactions and 2 genes.
The model assigns no subsystems; reactions are grouped by the KEGG pathway of their KEGG reaction, so a group may be only a fragment of its pathway. Arrows are two-way because the pipeline did not curate directions.

1. R08827
   H(+) + H2O + Dopaxanthin ⇌ Betalamic acid + L-dopa zwitterion  (intracellular)

2. R08825
   H(+) + H2O + Portulacaxanthin II ⇌ Betalamic acid + L-tyrosine zwitterion  (intracellular)

3. R08835
   H(+) + Miraxanthin-V + H2O ⇌ dopamine + Betalamic acid  (intracellular)

4. 3,4-Dihydroxy-L-phenylalanine carboxy-lyase, EC 4.1.1.25, 4.1.1.28
   H(+) + L-dopa zwitterion ⇌ CO(2) + dopamine  (intracellular)
   Genes: PCC8801_0883 or MetaCyc_GHLK_889_MONOMER